Pathway: Ascorbate and aldarate metabolism - Burkholderia thailandensis E264
KEGG pathway bte00053
Organism: Burkholderia thailandensis E264 (Prokaryotes > Bacteria > Betaproteobacteria > Burkholderia)
Derived from the reference map by orthology, which does not show that the pathway is active here.
Class: Metabolism > Carbohydrate metabolism

Reactions:
  UDP-glucose => UDP-glucuronate. UDP-glucose + H2O + 2 NAD+ <=> UDP-glucuronate + 2 NADH + 2 H+ (R00286, EC 1.1.1.22). Catalysed by UDPglucose 6-dehydrogenase: BTH_I1642, BTH_II0544.
  D-Glucuronolactone <=> D-Glucarate. D-Glucuronolactone + NAD+ + 2 H2O <=> D-Glucarate + NADH + H+ (R02957, EC 1.2.1.3). Catalysed by aldehyde dehydrogenase (NAD+): BTH_I0877, BTH_I2271.
  D-Glucarate <=> 5-Dehydro-4-deoxy-D-glucarate. D-Glucarate <=> 5-Dehydro-4-deoxy-D-glucarate + H2O (R02752, EC 4.2.1.40). Catalysed by glucarate dehydratase: BTH_I0189.
  5-Dehydro-4-deoxy-D-glucarate <=> 2,5-Dioxopentanoate. 5-Dehydro-4-deoxy-D-glucarate <=> 2,5-Dioxopentanoate + H2O + CO2 (R02279, EC 4.2.1.41). Catalysed by 5-dehydro-4-deoxyglucarate dehydratase: BTH_I0185.
  2,5-Dioxopentanoate <=> 2-Oxoglutarate. 2,5-Dioxopentanoate + NADP+ + H2O <=> 2-Oxoglutarate + NADPH + H+ (R00264, EC 1.2.1.26, 1.2.1.3). Catalysed by aldehyde dehydrogenase (NAD+): BTH_I0877, BTH_I2271; 2,5-dioxopentanoate dehydrogenase: BTH_I0186, BTH_II0038, BTH_II1631, BTH_II2070.
  5-Dehydro-4-deoxy-D-glucarate <=> 2-Hydroxy-3-oxopropanoate + Pyruvate. 5-Dehydro-4-deoxy-D-glucarate <=> Pyruvate + 2-Hydroxy-3-oxopropanoate (R02754, EC 4.1.2.20). Catalysed by 2-dehydro-3-deoxyglucarate aldolase: BTH_I0140.
  2-Hydroxy-3-oxopropanoate + Pyruvate <=> 2-Dehydro-3-deoxy-D-glucarate (R03277, EC 4.1.2.20). Catalysed by 2-dehydro-3-deoxyglucarate aldolase: BTH_I0140.
  D-Glucarate <=> 2-Dehydro-3-deoxy-D-glucarate. D-Glucarate <=> 2-Dehydro-3-deoxy-D-glucarate + H2O (R08056, EC 4.2.1.40). Catalysed by glucarate dehydratase: BTH_I0189.
  2-Dehydro-3-deoxy-L-arabinonate <=> 2,5-Dioxopentanoate. 2-Dehydro-3-deoxy-L-arabinonate <=> 2,5-Dioxopentanoate + H2O (R02278, EC 4.2.1.43). Catalysed by 2-keto-3-deoxy-L-arabinonate dehydratase: BTH_II1630.
  D-Galacturonate => D-Galactaro-1,5-lactone. D-Galacturonate + NAD+ <=> D-Galactaro-1,5-lactone + NADH + H+ (R10841, EC 1.1.1.203). Catalysed by uronate dehydrogenase: BTH_I0191.
  D-Galactaro-1,5-lactone <=> D-Galactaro-1,4-lactone (R10846, EC 5.4.1.4). Catalysed by D-galactarolactone isomerase: BTH_II0981.
  L-Arabinose <=> L-Arabinono-1,4-lactone. L-Arabinose + NAD+ <=> L-Arabinono-1,4-lactone + NADH + H+ (R01757, EC 1.1.1.376). Catalysed by L-arabinose 1-dehydrogenase: BTH_II1629.
  L-Arabinono-1,4-lactone <=> L-Arabinonate. L-Arabinono-1,4-lactone + H2O <=> L-Arabinonate (R02526, EC 3.1.1.15). Catalysed by L-arabinonolactonase: BTH_II1625.
  L-Arabinonate <=> 2-Dehydro-3-deoxy-L-arabinonate. L-Arabinonate <=> 2-Dehydro-3-deoxy-L-arabinonate + H2O (R02522, EC 4.2.1.25). Catalysed by L-arabonate dehydrase: BTH_II1632.
  D-Galactarate <=> 5-Dehydro-4-deoxy-D-glucarate. D-Galactarate <=> 5-Dehydro-4-deoxy-D-glucarate + H2O (R05608, EC 4.2.1.42). Catalysed by galactarate dehydratase: BTH_I0190.
  L-Arabinose <=> L-Arabinono-1,4-lactone. L-Arabinose + NADP+ <=> L-Arabinono-1,4-lactone + NADPH + H+ (R10787, EC 1.1.1.376). Catalysed by L-arabinose 1-dehydrogenase: BTH_II1629.
